metacyc_16_0_correct_with_REVERSE (sthiele/pyasp): spirilloxanthin and 2,2'-diketo-spirilloxanthin biosynthesis
Organism: an organism or community that the file does not name
7 reactions.
The model file names no subsystems; reactions are grouped by the subsystem or pathway that their identifiers have in BiGG, VMH, KEGG or MetaCyc, so a group may be only a fragment of its pathway.

1. 1-hydroxy-1,2-dihydrolycopene:acceptor oxidoreductase (RXN-11647)
   1-hydroxylycopene: C40H58O + an oxidized electron acceptor: → 3,4-didehydrorhodopin: C40H56O + a reduced electron acceptor:  (CCO-CYTOSOL)

2. rxn07352 (RXN-11648)
   3,4-didehydrorhodopin: C40H56O + S-adenosyl-L-methionine: C15H23N6O5S → anhydrorhodovibrin: C41H58O + S-adenosyl-L-homocysteine: C14H20N6O5S + H+: H  (CCO-CYTOSOL)

3. rxn07353 (RXN-11649)
   anhydrorhodovibrin: C41H58O + H2O: H2O → rhodovibrin: C41H60O2  (CCO-CYTOSOL)

4. rhodovibrin 3,4-desaturase (RXN-11650)
   rhodovibrin: C41H60O2 + an oxidized electron acceptor: → hydroxyspirilloxanthin: C41H58O2 + a reduced electron acceptor:  (CCO-CYTOSOL)

5. rxn07355 (RXN-11651)
   hydroxyspirilloxanthin: C41H58O2 + S-adenosyl-L-methionine: C15H23N6O5S → spirilloxanthin: C42H60O2 + S-adenosyl-L-homocysteine: C14H20N6O5S + H+: H  (CCO-CYTOSOL)

6. spirilloxanthin monooxygenase (RXN-11652)
   spirilloxanthin: C42H60O2 + a reduced ferredoxin: + oxygen: O2 → 2-oxo-spirilloxanthin: C42H58O3 + an oxidized ferredoxin: + H2O: H2O  (CCO-CYTOSOL)

7. 2-oxo-spirilloxanthin monooxygenase (RXN-11653)
   2-oxo-spirilloxanthin: C42H58O3 + a reduced ferredoxin: + oxygen: O2 → 2,2+-dioxo-spirilloxanthin: C42H56O4 + an oxidized ferredoxin: + H2O: H2O  (CCO-CYTOSOL)